Pathway: Microbial metabolism in diverse environments - Methylocaldum szegediense (part 1 of 2)
KEGG pathway msze01120
Organism: Methylocaldum szegediense (Prokaryotes > Bacteria > other Gammaproteobacteria > Methylocaldum)
Projected from a reference pathway through KEGG orthologs, so not all of it need apply to this organism.
Class: Pathway map

Reductive pentose phosphate cycle (Calvin cycle) (module M00165, complete in this genome):
(1) CO2 + D-Ribulose 1,5-bisphosphate <=> 3-Phospho-D-glycerate. D-Ribulose 1,5-bisphosphate + CO2 + H2O <=> 2 3-Phospho-D-glycerate (R00024, EC 4.1.1.39). Catalysed by ribulose-bisphosphate carboxylase large chain: cbbL (MSZNOR_1352); ribulose-bisphosphate carboxylase small chain: cbbS (MSZNOR_1353).
(2) 3-Phospho-D-glycerate <=> 3-Phospho-D-glyceroyl phosphate. ATP + 3-Phospho-D-glycerate <=> ADP + 3-Phospho-D-glyceroyl phosphate (R01512, EC 2.7.2.3). Catalysed by phosphoglycerate kinase: pgk (MSZNOR_1185).
(3) 3-Phospho-D-glyceroyl phosphate <=> D-Glyceraldehyde 3-phosphate. D-Glyceraldehyde 3-phosphate + Orthophosphate + NAD+ <=> 3-Phospho-D-glyceroyl phosphate + NADH + H+ (R01061, EC 1.2.1.12). Catalysed by glyceraldehyde 3-phosphate dehydrogenase (phosphorylating): gapA (MSZNOR_2226).
(4) D-Glyceraldehyde 3-phosphate <=> Glycerone phosphate (R01015, EC 5.3.1.1). Catalysed by triosephosphate isomerase (TIM): tpiA (MSZNOR_1229).
(5) D-Glyceraldehyde 3-phosphate + Glycerone phosphate <=> D-Fructose 1,6-bisphosphate. D-Fructose 1,6-bisphosphate <=> Glycerone phosphate + D-Glyceraldehyde 3-phosphate (R01068, EC 4.1.2.13). Catalysed by fructose-bisphosphate aldolase, class I: MSZNOR_3238; fructose-bisphosphate aldolase, class II: fba (MSZNOR_0780), MSZNOR_0835.
(6) D-Fructose 1,6-bisphosphate <=> D-Fructose 6-phosphate. D-Fructose 1,6-bisphosphate + H2O <=> D-Fructose 6-phosphate + Orthophosphate (R00762, EC 3.1.3.11). Catalysed by fructose-1,6-bisphosphatase I: fbp (MSZNOR_2224).
(7) D-Fructose 6-phosphate + D-Glyceraldehyde 3-phosphate <=> D-Erythrose 4-phosphate + D-Xylulose 5-phosphate (R01067, EC 2.2.1.1). Catalysed by transketolase: tktA (MSZNOR_0779), MSZNOR_0903.
(8) D-Erythrose 4-phosphate + Glycerone phosphate <=> Sedoheptulose 1,7-bisphosphate. Sedoheptulose 1,7-bisphosphate <=> Glycerone phosphate + D-Erythrose 4-phosphate (R01829, EC 4.1.2.13). Catalysed by fructose-bisphosphate aldolase, class I: MSZNOR_3238; fructose-bisphosphate aldolase, class II: fba, MSZNOR_0835.
(9) From the product of step 7: D-Erythrose 4-phosphate + D-Fructose 6-phosphate <=> Sedoheptulose 7-phosphate + D-Glyceraldehyde 3-phosphate. Sedoheptulose 7-phosphate + D-Glyceraldehyde 3-phosphate <=> D-Erythrose 4-phosphate + D-Fructose 6-phosphate (R08575, EC 2.2.1.2). Catalysed by transaldolase: MSZNOR_3518.
(10) From the product of step 8: Sedoheptulose 1,7-bisphosphate <=> Sedoheptulose 7-phosphate. Reaction R01845. No gene is listed for this step.
(11) Sedoheptulose 7-phosphate + D-Glyceraldehyde 3-phosphate <=> D-Ribose 5-phosphate + D-Xylulose 5-phosphate (R01641, EC 2.2.1.1). Catalysed by transketolase: tktA, MSZNOR_0903.
(12) D-Ribose 5-phosphate <=> D-Ribulose 5-phosphate (R01056, EC 5.3.1.6). Catalysed by ribose 5-phosphate isomerase A: rpiA (MSZNOR_2820); ribose 5-phosphate isomerase B: rpiB (MSZNOR_2474).
(13) From the product of step 11: D-Xylulose 5-phosphate <=> D-Ribulose 5-phosphate. D-Ribulose 5-phosphate <=> D-Xylulose 5-phosphate (R01529, EC 5.1.3.1). Catalysed by ribulose-phosphate 3-epimerase: rpe (MSZNOR_1328).
(14) D-Ribulose 5-phosphate <=> D-Ribulose 1,5-bisphosphate. ATP + D-Ribulose 5-phosphate <=> ADP + D-Ribulose 1,5-bisphosphate (R01523, EC 2.7.1.19). Catalysed by phosphoribulokinase: prkB (MSZNOR_0782), prkB (MSZNOR_4226).

Pentose phosphate pathway (Pentose phosphate cycle) (module M00004, complete in this genome):
(1) beta-D-Glucose 6-phosphate <=> D-Glucono-1,5-lactone 6-phosphate. beta-D-Glucose 6-phosphate + NADP+ <=> D-Glucono-1,5-lactone 6-phosphate + NADPH + H+ (R02736, EC 1.1.1.363, 1.1.1.49). Catalysed by glucose-6-phosphate 1-dehydrogenase: zwf (MSZNOR_0336), zwf (MSZNOR_1795), zwf (MSZNOR_2532), zwf (MSZNOR_4510). Alternatively: beta-D-Glucose 6-phosphate + NAD+ <=> D-Glucono-1,5-lactone 6-phosphate + NADH + H+ (R10907, EC 1.1.1.363). Catalysed by glucose-6-phosphate 1-dehydrogenase: zwf.
(2) D-Glucono-1,5-lactone 6-phosphate <=> 6-Phospho-D-gluconate. D-Glucono-1,5-lactone 6-phosphate + H2O <=> 6-Phospho-D-gluconate (R02035, EC 3.1.1.31). Catalysed by 6-phosphogluconolactonase: pgl (MSZNOR_2531).
(3) 6-Phospho-D-gluconate <=> D-Ribulose 5-phosphate. 6-Phospho-D-gluconate + NADP+ <=> D-Ribulose 5-phosphate + CO2 + NADPH + H+ (R01528, EC 1.1.1.44). Catalysed by 6-phosphogluconate dehydrogenase: gnd (MSZNOR_0786), MSZNOR_0793. Alternatively: 6-Phospho-D-gluconate + NAD+ <=> D-Ribulose 5-phosphate + CO2 + NADH + H+ (R10221, EC 1.1.1.343). Catalysed by 6-phosphogluconate dehydrogenase: gnd, MSZNOR_0793.
(4) D-Ribulose 5-phosphate <=> D-Xylulose 5-phosphate. Reaction R01529 (rpe), as in step 13 of module M00165.
(5) From the product of step 3: D-Ribulose 5-phosphate <=> D-Ribose 5-phosphate. Reaction R01056 (rpiA, rpiB), as in step 12 of module M00165.
(6) D-Ribose 5-phosphate + D-Xylulose 5-phosphate <=> Sedoheptulose 7-phosphate + D-Glyceraldehyde 3-phosphate. Reaction R01641 (tktA, MSZNOR_0903), as in step 11 of module M00165.
(7) Sedoheptulose 7-phosphate + D-Glyceraldehyde 3-phosphate <=> D-Erythrose 4-phosphate + D-Fructose 6-phosphate. Reaction R08575 (MSZNOR_3518), as in step 9 of module M00165.
(8) D-Erythrose 4-phosphate + D-Xylulose 5-phosphate <=> D-Fructose 6-phosphate + D-Glyceraldehyde 3-phosphate. Reaction R01067 (tktA, MSZNOR_0903), as in step 7 of module M00165.
(9) D-Fructose 6-phosphate <=> alpha-D-Glucose 6-phosphate. alpha-D-Glucose 6-phosphate <=> D-Fructose 6-phosphate (R13199, EC 5.3.1.9). Catalysed by glucose-6-phosphate isomerase: pgi (MSZNOR_3417).
(10) alpha-D-Glucose 6-phosphate <=> beta-D-Glucose 6-phosphate (R02739, EC 5.1.3.15, 5.3.1.9). Catalysed by glucose-6-phosphate 1-epimerase: yeaD (MSZNOR_2332); glucose-6-phosphate isomerase: pgi.

Formaldehyde assimilation, ribulose monophosphate pathway (module M00345, complete in this genome):
(1) D-Ribulose 5-phosphate + Formaldehyde <=> D-arabino-Hex-3-ulose 6-phosphate (R05338, EC 4.1.2.43). Catalysed by 3-hexulose-6-phosphate synthase: rmpA (MSZNOR_0773); 3-hexulose-6-phosphate synthase / 6-phospho-3-hexuloisomerase: MSZNOR_0752.
(2) D-arabino-Hex-3-ulose 6-phosphate <=> D-Fructose 6-phosphate (R05339, EC 5.3.1.27). Catalysed by 6-phospho-3-hexuloisomerase: rmpB (MSZNOR_0774); 3-hexulose-6-phosphate synthase / 6-phospho-3-hexuloisomerase: MSZNOR_0752.
(3) D-Fructose 6-phosphate <=> D-Fructose 1,6-bisphosphate. ATP + D-Fructose 6-phosphate <=> ADP + D-Fructose 1,6-bisphosphate (R00756, EC 2.7.1.11). Catalysed by ATP-dependent phosphofructokinase / diphosphate-dependent phosphofructokinase: pfp (MSZNOR_2555).
(4) D-Fructose 1,6-bisphosphate <=> D-Glyceraldehyde 3-phosphate. Reaction R01068 (MSZNOR_3238, fba, MSZNOR_0835), as in step 5 of module M00165.

Entner-Doudoroff pathway, glucose-6P => glyceraldehyde-3P + pyruvate (module M00008, complete in this genome):
(1) beta-D-Glucose 6-phosphate <=> D-Glucono-1,5-lactone 6-phosphate. Reaction R02736 (zwf), as in step 1 of module M00004.
(2) D-Glucono-1,5-lactone 6-phosphate <=> 6-Phospho-D-gluconate. Reaction R02035 (pgl), as in step 2 of module M00004.
(3) 6-Phospho-D-gluconate <=> 2-Dehydro-3-deoxy-6-phospho-D-gluconate. 6-Phospho-D-gluconate <=> 2-Dehydro-3-deoxy-6-phospho-D-gluconate + H2O (R02036, EC 4.2.1.12). Catalysed by phosphogluconate dehydratase: edd (MSZNOR_2533).
(4) 2-Dehydro-3-deoxy-6-phospho-D-gluconate <=> D-Glyceraldehyde 3-phosphate + Pyruvate (R05605, EC 4.1.2.14). Catalysed by 2-dehydro-3-deoxyphosphogluconate aldolase / (4S)-4-hydroxy-2-oxoglutarate aldolase: eda (MSZNOR_2534).

Assimilatory sulfate reduction, sulfate => H2S (module M00176, complete in this genome):
(1) Sulfate <=> Adenylyl sulfate. ATP + Sulfate <=> Diphosphate + Adenylyl sulfate (R00529, EC 2.7.7.4). Catalysed by sulfate adenylyltransferase subunit 1: cysNC (MSZNOR_1878); sulfate adenylyltransferase subunit 2: cysD (MSZNOR_1879).
(2) Adenylyl sulfate <=> 3'-Phosphoadenylyl sulfate. ATP + Adenylyl sulfate <=> ADP + 3'-Phosphoadenylyl sulfate (R00509, EC 2.7.1.25). Catalysed by adenylylsulfate kinase: cysC (MSZNOR_3545).
(3) 3'-Phosphoadenylyl sulfate <=> Sulfite. Thioredoxin + 3'-Phosphoadenylyl sulfate <=> Thioredoxin disulfide + Sulfite + Adenosine 3',5'-bisphosphate (R02021, EC 1.8.4.8). Catalysed by phosphoadenosine phosphosulfate reductase: cysH (MSZNOR_4276).
(4) Sulfite <=> Hydrogen sulfide. Hydrogen sulfide + 3 NADP+ + 3 H2O <=> Sulfite + 3 NADPH + 3 H+ (R00858, EC 1.8.1.2). Catalysed by sulfite reductase (NADPH) flavoprotein alpha-component: cysJ (MSZNOR_4927); sulfite reductase (NADPH) hemoprotein beta-component: MSZNOR_4267, cysI (MSZNOR_4928).

Assimilatory nitrate reduction, nitrate => ammonia (module M00531, complete in this genome):
(1) Nitrate <=> Nitrite. Nitrite + Acceptor + H2O <=> Nitrate + Reduced acceptor (R00798, EC 1.7.99.-). Catalysed by assimilatory nitrate reductase catalytic subunit: nasA (MSZNOR_0567).
(2) Nitrite <=> Ammonia. Ammonia + 3 NAD+ + 2 H2O <=> Nitrite + 3 NADH + 3 H+ (R00787, EC 1.7.1.4). Catalysed by nitrite reductase [NAD(P)H] small subunit: nasE (MSZNOR_0568); nitrite reductase [NAD(P)H] large subunit: nasD (MSZNOR_0569). Alternatively: Ammonia + 3 NADP+ + 2 H2O <=> Nitrite + 3 NADPH + 3 H+ (R00789, EC 1.7.1.4). Catalysed by nitrite reductase [NAD(P)H] small subunit: nasE; nitrite reductase [NAD(P)H] large subunit: nasD.

Methane oxidation, methanotroph, methane => formaldehyde (module M00174, complete in this genome):
(1) Methane <=> Methanol. Methane + Hydroquinone + Oxygen <=> Methanol + Quinone + H2O (R09518, EC 1.14.18.3). Catalysed by methane monooxygenase subunit A: pmoA (MSZNOR_3294), pmoA (MSZNOR_4515); methane/ammonia monooxygenase subunit B: pmoB (MSZNOR_3295), pmoB (MSZNOR_4516); methane/ammonia monooxygenase subunit C: MSZNOR_2637, MSZNOR_2642, MSZNOR_2858, pmoC (MSZNOR_3293), pmoC (MSZNOR_4514).
(2) Methanol <=> Formaldehyde. Methanol + 2 Ferricytochrome cL <=> Formaldehyde + 2 Ferrocytochrome cL + 2 H+ (R01146, EC 1.1.2.10, 1.1.2.7). Catalysed by methanol dehydrogenase (cytochrome c) subunit 1: mxaF (MSZNOR_0553); methanol dehydrogenase (cytochrome c) subunit 2: mxaI (MSZNOR_0556); lanthanide-dependent methanol dehydrogenase: xoxF (MSZNOR_0304), xoxF (MSZNOR_2631).

Reductive citrate cycle (Arnon-Buchanan cycle) (module M00173, partly present):
(1) Acetyl-CoA <=> Pyruvate. Reaction R01196 or R10866. No gene is listed for this step.
(2) Pyruvate <=> Phosphoenolpyruvate. ATP + Pyruvate + H2O <=> AMP + Phosphoenolpyruvate + Orthophosphate (R00199, EC 2.7.9.2). Catalysed by pyruvate, water dikinase: ppsA (MSZNOR_3789). Alternatively: ATP + Pyruvate + Orthophosphate <=> AMP + Phosphoenolpyruvate + Diphosphate (R00206, EC 2.7.9.1). Catalysed by pyruvate, orthophosphate dikinase: ppdK (MSZNOR_2063).
(3) Phosphoenolpyruvate <=> Oxaloacetate. Reaction R00345. No gene is listed for this step.
  Alternative to steps 2-3: Pyruvate <=> Oxaloacetate. ATP + Pyruvate + HCO3- <=> ADP + Orthophosphate + Oxaloacetate (R00344, EC 6.4.1.1). Catalysed by pyruvate carboxylase subunit A: cfiB (MSZNOR_3270); pyruvate carboxylase subunit B: pycB (MSZNOR_3271).
(4) Oxaloacetate <=> (S)-Malate. (S)-Malate + NAD+ <=> Oxaloacetate + NADH + H+ (R00342, EC 1.1.1.37). Catalysed by malate dehydrogenase: mdh (MSZNOR_4364).
(5) (S)-Malate <=> Fumarate. (S)-Malate <=> Fumarate + H2O (R01082, EC 4.2.1.2). Catalysed by fumarate hydratase, class II: fumC (MSZNOR_1451).
(6) Fumarate <=> Succinate. Quinone + Succinate <=> Hydroquinone + Fumarate (R02164, EC 1.3.5.1). Catalysed by succinate dehydrogenase flavoprotein subunit: sdhA (MSZNOR_4433); succinate dehydrogenase iron-sulfur subunit: sdhB (MSZNOR_4434); succinate dehydrogenase cytochrome b subunit: MSZNOR_4431; succinate dehydrogenase membrane anchor subunit: MSZNOR_4432.
(7) Succinate <=> Succinyl-CoA. ATP + Succinate + CoA <=> ADP + Orthophosphate + Succinyl-CoA (R00405, EC 6.2.1.5). Catalysed by succinyl-CoA synthetase alpha subunit: sucD (MSZNOR_4332); succinyl-CoA synthetase beta subunit: sucC (MSZNOR_4331).
(8) Succinyl-CoA <=> 2-Oxoglutarate. Reaction R01197. No gene is listed for this step.
(9) 2-Oxoglutarate <=> Isocitrate. Isocitrate + NADP+ <=> 2-Oxoglutarate + CO2 + NADPH + H+ (R00267, EC 1.1.1.42). Catalysed by isocitrate dehydrogenase: icd (MSZNOR_4960).
(10) Isocitrate <=> cis-Aconitate. Isocitrate <=> cis-Aconitate + H2O (R01900, EC 4.2.1.3). Catalysed by aconitate hydratase 2 / 2-methylisocitrate dehydratase: acnB (MSZNOR_0593); aconitate hydratase A / 2-methylisocitrate dehydratase: acnA (MSZNOR_1075).
(11) cis-Aconitate <=> Citrate. Citrate <=> cis-Aconitate + H2O (R01325, EC 4.2.1.3). Catalysed by aconitate hydratase 2 / 2-methylisocitrate dehydratase: acnB; aconitate hydratase A / 2-methylisocitrate dehydratase: acnA.
(12) Citrate <=> (3S)-Citryl-CoA. Reaction R01322. No gene is listed for this step.
(13) (3S)-Citryl-CoA <=> Oxaloacetate + Acetyl-CoA. Reaction R00354. No gene is listed for this step.

Formaldehyde assimilation, serine pathway (module M00346, partly present):
(1) Glycine <=> L-Serine. 5,10-Methylenetetrahydrofolate + Glycine + H2O <=> Tetrahydrofolate + L-Serine (R00945, EC 2.1.2.1). Catalysed by glycine hydroxymethyltransferase: glyA (MSZNOR_0957).
(2) L-Serine <=> Hydroxypyruvate. L-Serine + Glyoxylate <=> Hydroxypyruvate + Glycine (R00588, EC 2.6.1.45). Catalysed by alanine-glyoxylate transaminase / serine-glyoxylate transaminase / serine-pyruvate transaminase: sgaA (MSZNOR_1686), MSZNOR_1689.
(3) Hydroxypyruvate <=> D-Glycerate. Reaction R01388. No gene is listed for this step.
(4) D-Glycerate <=> 2-Phospho-D-glycerate. Reaction R08572. No gene is listed for this step.
(5) 2-Phospho-D-glycerate <=> Phosphoenolpyruvate. 2-Phospho-D-glycerate <=> Phosphoenolpyruvate + H2O (R00658, EC 4.2.1.11). Catalysed by enolase 1/2/3: eno (MSZNOR_4503).
(6) Phosphoenolpyruvate <=> Oxaloacetate. Reaction R00345. No gene is listed for this step.
(7) Oxaloacetate <=> (S)-Malate. Reaction R00342 (mdh), as in step 4 of module M00173.
(8) (S)-Malate <=> L-Malyl-CoA. ATP + (S)-Malate + CoA <=> ADP + Orthophosphate + L-Malyl-CoA (R01256, EC 6.2.1.9). Catalysed by malate-CoA ligase subunit alpha: sucD (MSZNOR_4942); malate-CoA ligase subunit beta: sucC (MSZNOR_4943).
(9) L-Malyl-CoA <=> Glyoxylate. L-Malyl-CoA <=> Acetyl-CoA + Glyoxylate (R00473, EC 4.1.3.24). Catalysed by malyl-CoA/(S)-citramalyl-CoA lyase: mcl (MSZNOR_4946).
(10) Glyoxylate <=> Glycine. Reaction R00588 (sgaA, MSZNOR_1689), as in step 2 of module M00346.

Denitrification, nitrate => nitrogen (module M00529, partly present):
(1) Nitrate <=> Nitrite. Reaction R00798 (nasA), as in step 1 of module M00531.
(2) Nitrite <=> Nitric oxide. Nitric oxide + H2O + Ferricytochrome c <=> Nitrite + Ferrocytochrome c + H+ (R00783, EC 1.7.2.1). Catalysed by nitrite reductase (NO-forming): nirK (MSZNOR_3039). Alternatively: Nitric oxide + H2O + Oxidized azurin <=> Nitrite + Reduced azurin + H+ (R00785, EC 1.7.2.1). Catalysed by nitrite reductase (NO-forming): nirK.
(3) Nitric oxide <=> Nitrous oxide. 2 Nitric oxide + 2 Ferrocytochrome c + 2 H+ <=> Nitrous oxide + 2 Ferricytochrome c + H2O (R00294, EC 1.7.2.5). Catalysed by nitric oxide reductase subunit C: norC (MSZNOR_2303); nitric oxide reductase subunit B: norB (MSZNOR_2304).
(4) Nitrous oxide <=> Nitrogen. Reaction R02804. No gene is listed for this step.

Nitrification, ammonia => nitrite (module M00528, partly present):
(1) Ammonia <=> Hydroxylamine. Ammonia + Oxygen + Ubiquinol <=> Hydroxylamine + H2O + Ubiquinone (R00148, EC 1.14.99.39). Catalysed by methane/ammonia monooxygenase subunit B: pmoB; methane/ammonia monooxygenase subunit C: MSZNOR_2637, MSZNOR_2642, MSZNOR_2858, pmoC.
(2) Hydroxylamine <=> Nitrite. Hydroxylamine + H2O + 4 Ferricytochrome c <=> Nitrite + 4 Ferrocytochrome c + 5 H+ (R10164, EC 1.7.2.6). Catalysed by hydroxylamine dehydrogenase: hao (MSZNOR_3397).

Further reactions:
  Acetyl-CoA <=> Malonyl-CoA. ATP + Acetyl-CoA + HCO3- <=> ADP + Orthophosphate + Malonyl-CoA (R00742, EC 6.4.1.2). Catalysed by acetyl-CoA carboxylase, biotin carboxylase subunit: accC (MSZNOR_1348); acetyl-CoA carboxylase carboxyl transferase subunit alpha: accA (MSZNOR_4508); acetyl-CoA carboxylase carboxyl transferase subunit beta: accD (MSZNOR_0583); acetyl-CoA carboxylase biotin carboxyl carrier protein: accB (MSZNOR_1347).
  Propanoyl-CoA <=> L-erythro-3-Methylmalyl-CoA. Propanoyl-CoA + Glyoxylate <=> L-erythro-3-Methylmalyl-CoA (R00934, EC 4.1.3.24). Catalysed by malyl-CoA/(S)-citramalyl-CoA lyase: mcl.
  (3S)-Citramalyl-CoA <=> Acetyl-CoA + Pyruvate (R00237, EC 4.1.3.25). Catalysed by malyl-CoA/(S)-citramalyl-CoA lyase: mcl.
  (S)-3-Hydroxybutanoyl-CoA <=> Acetoacetyl-CoA. (S)-3-Hydroxybutanoyl-CoA + NAD+ <=> Acetoacetyl-CoA + NADH + H+ (R01975, EC 1.1.1.35). Catalysed by 3-hydroxyacyl-CoA dehydrogenase: MSZNOR_3456.
  Acetoacetyl-CoA <=> Acetyl-CoA. 2 Acetyl-CoA <=> CoA + Acetoacetyl-CoA (R00238, EC 2.3.1.16, 2.3.1.9). Catalysed by acetyl-CoA C-acetyltransferase: yqeF (MSZNOR_0816); acetyl-CoA acyltransferase: fadA (MSZNOR_3457).
  2-Hydroxymuconate semialdehyde <=> 2-Hydroxymuconate. 2-Hydroxymuconate semialdehyde + NAD+ + H2O <=> 2-Hydroxymuconate + NADH + H+ (R02762, EC 1.2.1.85). Catalysed by aminomuconate-semialdehyde/2-hydroxymuconate-6-semialdehyde dehydrogenase: dmpC (MSZNOR_2869).
  2-Hydroxy-5-methyl-cis,cis-muconic semialdehyde <=> 2-Hydroxy-5-methyl-cis,cis-muconate. 2-Hydroxy-5-methyl-cis,cis-muconic semialdehyde + NAD+ + H2O <=> 2-Hydroxy-5-methyl-cis,cis-muconate + NADH + H+ (R05353, EC 1.2.1.85). Catalysed by aminomuconate-semialdehyde/2-hydroxymuconate-6-semialdehyde dehydrogenase: dmpC.
  Acetoacetyl-CoA <=> (R)-3-Hydroxybutanoyl-CoA. (R)-3-Hydroxybutanoyl-CoA + NADP+ <=> Acetoacetyl-CoA + NADPH + H+ (R01977, EC 1.1.1.36). Catalysed by acetoacetyl-CoA reductase: phaB (MSZNOR_0818).
  Oxaloacetate + Acetyl-CoA <=> Citrate. Citrate + CoA <=> Acetyl-CoA + H2O + Oxaloacetate (R00351, EC 2.3.3.1). Catalysed by citrate synthase: gltA (MSZNOR_0577), gltA (MSZNOR_0733).
  Isocitrate <=> Oxalosuccinate. Isocitrate + NADP+ <=> Oxalosuccinate + NADPH + H+ (R01899, EC 1.1.1.42). Catalysed by isocitrate dehydrogenase: icd.
  Oxalosuccinate <=> 2-Oxoglutarate. Oxalosuccinate <=> 2-Oxoglutarate + CO2 (R00268, EC 1.1.1.42). Catalysed by isocitrate dehydrogenase: icd.
  2-Oxoglutarate <=> L-Glutamate. L-Glutamate + NADP+ + H2O <=> 2-Oxoglutarate + Ammonia + NADPH + H+ (R00248, EC 1.4.1.13, 1.4.1.4). Catalysed by glutamate dehydrogenase (NADP+): gdhA (MSZNOR_1094); glutamate synthase (NADPH) small chain: gltD (MSZNOR_1154).
  5-Oxopentanoate <=> Glutarate. 5-Oxopentanoate + NAD+ + H2O <=> Glutarate + NADH + H+ (R02401, EC 1.2.1.20). Catalysed by succinate-semialdehyde dehydrogenase / glutarate-semialdehyde dehydrogenase: sad (MSZNOR_1989).
  L-2-Aminoadipate 6-semialdehyde <=> L-2-Aminoadipate (R13037). Catalysed by L-aminoadipate-semialdehyde dehydrogenase: MSZNOR_2863.
  trans-Cinnamate <=> cis-3-(3-Carboxyethenyl)-3,5-cyclohexadiene-1,2-diol. trans-Cinnamate + Oxygen + NADH + H+ <=> cis-3-(3-Carboxyethenyl)-3,5-cyclohexadiene-1,2-diol + NAD+ (R06783, EC 1.14.12.19). Catalysed by 3-phenylpropionate/trans-cinnamate dioxygenase ferredoxin reductase component: MSZNOR_0904; 3-phenylpropionate/trans-cinnamate dioxygenase ferredoxin component: MSZNOR_2627.
  3-Oxoadipyl-CoA <=> Succinyl-CoA. Succinyl-CoA + Acetyl-CoA <=> CoA + 3-Oxoadipyl-CoA (R00829, EC 2.3.1.16). Catalysed by acetyl-CoA acyltransferase: fadA.
  CO2 <=> Formylmethanofuran. Formylmethanofuran + 2 Oxidized ferredoxin + H2O <=> Methanofuran + 2 Reduced ferredoxin + CO2 + 2 H+ (R03015, EC 1.2.7.12). Catalysed by formylmethanofuran dehydrogenase subunit A: fhcA (MSZNOR_2921); formylmethanofuran dehydrogenase subunit C: fhcC (MSZNOR_2923).
  Formylmethanofuran <=> 5-Formyl-5,6,7,8-tetrahydromethanopterin. Formylmethanofuran + 5,6,7,8-Tetrahydromethanopterin <=> Methanofuran + 5-Formyl-5,6,7,8-tetrahydromethanopterin (R03390, EC 2.3.1.101). Catalysed by formylmethanofuran--tetrahydromethanopterin N-formyltransferase: fhcD (MSZNOR_2922).
  5-Formyl-5,6,7,8-tetrahydromethanopterin <=> 5,10-Methenyltetrahydromethanopterin. 5,10-Methenyltetrahydromethanopterin + H2O <=> 5-Formyl-5,6,7,8-tetrahydromethanopterin + H+ (R03464, EC 3.5.4.27). Catalysed by methenyltetrahydromethanopterin cyclohydrolase: mch (MSZNOR_2917).
  Acetate <=> Acetyl phosphate. ATP + Acetate <=> ADP + Acetyl phosphate (R00315, EC 2.7.2.1). Catalysed by acetate kinase: ackA (MSZNOR_3291).
  Acetate <=> Acetyl-CoA. ATP + Acetate + CoA <=> AMP + Diphosphate + Acetyl-CoA (R00235, EC 6.2.1.1). Catalysed by acetyl-CoA synthetase: acs (MSZNOR_1678).
  Formate + Tetrahydrofolate <=> 10-Formyltetrahydrofolate. Tetrahydrofolate + Formate + ATP <=> ADP + Orthophosphate + 10-Formyltetrahydrofolate (R00943, EC 6.3.4.3). Catalysed by formate--tetrahydrofolate ligase: fhs (MSZNOR_1367).
  5,10-Methenyltetrahydrofolate <=> 5,10-Methylenetetrahydrofolate. 5,10-Methylenetetrahydrofolate + NADP+ <=> 5,10-Methenyltetrahydrofolate + NADPH (R01220, EC 1.5.1.5). Catalysed by methylenetetrahydrofolate/methylenetetrahydromethanopterin dehydrogenase (NADP+): mtdA (MSZNOR_0597).
  5,10-Methylenetetrahydrofolate <=> 5-Methyltetrahydrofolate. 5-Methyltetrahydrofolate + NAD+ <=> 5,10-Methylenetetrahydrofolate + NADH + H+ (R07168, EC 1.5.1.54). Catalysed by methylenetetrahydrofolate reductase (NADH): metF (MSZNOR_3150).
  (2R)-3-Sulfolactate <=> 3-Sulfopyruvate. (2R)-3-Sulfolactate + NAD+ <=> 3-Sulfopyruvate + NADH + H+ (R07136, EC 1.1.1.37). Catalysed by malate dehydrogenase: mdh.
  L-Aspartate <=> 4-Phospho-L-aspartate. ATP + L-Aspartate <=> ADP + 4-Phospho-L-aspartate (R00480, EC 2.7.2.4). Catalysed by aspartate kinase: MSZNOR_3633.
  4-Phospho-L-aspartate <=> L-Aspartate 4-semialdehyde. L-Aspartate 4-semialdehyde + Orthophosphate + NADP+ <=> 4-Phospho-L-aspartate + NADPH + H+ (R02291, EC 1.2.1.11). Catalysed by aspartate-semialdehyde dehydrogenase: asd (MSZNOR_1147).
  3-(Methylthio)propanoyl-CoA <=> 3-(Methylthio)acryloyl-CoA. 3-(Methylthio)propanoyl-CoA + Acceptor <=> 3-(Methylthio)acryloyl-CoA + Reduced acceptor (R11130, EC 1.3.99.41). Catalysed by 3-(methylsulfanyl)propanoyl-CoA dehydrogenase: dmdC (MSZNOR_3455).
  Toluene <=> Benzyl alcohol. Benzyl alcohol + 2 Oxidized ferredoxin + H2O <=> Toluene + Oxygen + 2 Reduced ferredoxin + 2 H+ (R02550, EC 1.14.15.26, 1.14.13.-). Catalysed by toluene monooxygenase system ferredoxin subunit: MSZNOR_4676.
  Thiosulfate <=> Sulfate. Thiosulfate + 5 H2O + 8 Ferricytochrome c <=> 2 Sulfate + 8 Ferrocytochrome c + 10 H+ (R10151). Catalysed by sulfane dehydrogenase subunit SoxC: MSZNOR_0373; sulfur-oxidizing protein SoxY: MSZNOR_0001, MSZNOR_2634; sulfur-oxidizing protein SoxZ: MSZNOR_5058; S-disulfanyl-L-cysteine oxidoreductase SoxD: MSZNOR_0372.
  Hydrogen sulfide <=> Sulfur. Hydrogen sulfide + 2 Ferricytochrome c <=> Sulfur + 2 Ferrocytochrome c + 2 H+ (R09499, EC 1.8.2.3). Catalysed by sulfide dehydrogenase [flavocytochrome c] flavoprotein chain: fccB (MSZNOR_4512); cytochrome subunit of sulfide dehydrogenase: MSZNOR_4513.
  (Z)-But-2-ene-1,2,3-tricarboxylate <=> (2S,3R)-3-Hydroxybutane-1,2,3-tricarboxylate. (2S,3R)-3-Hydroxybutane-1,2,3-tricarboxylate <=> (Z)-But-2-ene-1,2,3-tricarboxylate + H2O (R04425, EC 4.2.1.99). Catalysed by aconitate hydratase 2 / 2-methylisocitrate dehydratase: acnB; aconitate hydratase A / 2-methylisocitrate dehydratase: acnA.
  Acetaldehyde <=> Acetate. Acetaldehyde + NAD+ + H2O <=> Acetate + NADH + H+ (R00710, EC 1.2.1.3). Catalysed by aldehyde dehydrogenase (NAD+): MSZNOR_0893.
  Acetylene <=> Ethylene. Acetylene + Reduced ferredoxin + 2 H+ + ATP + H2O <=> Ethylene + Oxidized ferredoxin + ADP + Orthophosphate (R05496, EC 1.18.6.1). Catalysed by nitrogenase molybdenum-iron protein alpha chain: nifD (MSZNOR_4727); nitrogenase iron protein NifH: nifH (MSZNOR_2352), nifH (MSZNOR_4726); nitrogenase molybdenum-iron protein beta chain: nifK (MSZNOR_2353), nifK (MSZNOR_4728).
  Glycolate <=> Glyoxylate. Glycolate + Oxygen <=> Glyoxylate + Hydrogen peroxide (R00475, EC 1.1.3.15). Catalysed by glycolate dehydrogenase FAD-linked subunit: glcD (MSZNOR_0377); glycolate dehydrogenase FAD-binding subunit: glcE (MSZNOR_0378); glycolate dehydrogenase iron-sulfur subunit: glcF (MSZNOR_0379), MSZNOR_2545.
  Glycolate <=> Glyoxylate. Glycolate + Acceptor <=> Glyoxylate + Reduced acceptor (R00476, EC 1.1.99.14). Catalysed by glycolate dehydrogenase FAD-linked subunit: glcD; glycolate dehydrogenase FAD-binding subunit: glcE; glycolate dehydrogenase iron-sulfur subunit: glcF, MSZNOR_2545.
  Fumarate + Acetoacetate <=> 4-Fumarylacetoacetate. Acetoacetate + Fumarate <=> 4-Fumarylacetoacetate + H2O (R01364, EC 3.7.1.2). Catalysed by fumarylacetoacetate (FAA) hydrolase: MSZNOR_1826.
  Pyruvate <=> Phosphoenolpyruvate. ATP + Pyruvate <=> ADP + Phosphoenolpyruvate (R00200, EC 2.7.1.40). Catalysed by pyruvate kinase: pykA (MSZNOR_2225).
  Pyruvate <=> Acetyl-CoA. Pyruvate + CoA + NAD+ <=> Acetyl-CoA + CO2 + NADH + H+ (R00209, EC 1.2.1.104). Catalysed by pyruvate dehydrogenase E1 component: aceE (MSZNOR_3810); dihydrolipoyl dehydrogenase: lpd (MSZNOR_3812); pyruvate dehydrogenase E2 component (dihydrolipoyllysine-residue acetyltransferase): pdhB (MSZNOR_3811).
  Succinate semialdehyde <=> Succinate. Succinate semialdehyde + NAD+ + H2O <=> Succinate + NADH + H+ (R00713, EC 1.2.1.16). Catalysed by succinate-semialdehyde dehydrogenase / glutarate-semialdehyde dehydrogenase: sad.
